EMBL GEMs Acinetobacter baumannii AB030: NAD Metabolism
Organism: Acinetobacter baumannii AB030
5 reactions and 3 genes.
The model file names no subsystems; reactions are grouped by the subsystem or pathway that their identifiers have in BiGG, VMH, KEGG or MetaCyc, so a group may be only a fragment of its pathway.

- ATP + Deamino-NAD+ + L-Glutamine + H2O → AMP + L-Glutamate + H+ + Nicotinamide adenine dinucleotide + Diphosphate in the cytosol. Nicotinate-mononucleotide adenylyltransferase (EC 6.3.5.1), encoded by FQU82_RS04455.
- H+ + Nicotinamide + 5-Phospho-alpha-D-ribose 1-diphosphate → NMN + Diphosphate in the cytosol. NMN synthetase (EC 2.4.2.12), encoded by WP_024437576.1.
- H2O + NMN → Phosphate + N Ribosylnicotinamide C11H15N2O5 in the cytosol. Nicotinamide ribonucleotide phosphohydrolase (EC 3.1.3.5), encoded by WP_042791511.1.
- H+ + Nicotinate + Alpha-D-Ribose 1-phosphate → Phosphate + Nicotinate D-ribonucleoside in the cytosol. Nucleotide phosphatase (EC 2.4.2.1), no gene assigned.
- ATP + Nicotinate D-ribonucleoside → ADP + H+ + Nicotinate D-ribonucleotide in the cytosol. Nicotinate D-ribonucleotide synthase (ATP) (EC 2.7.1.173), encoded by WP_042791511.1.